Transport, ER membrane to cell envelope in Yarrowia lipolytica CLIB122
Subsystem of blankName (JBiaggi/GECKO), a genome-scale metabolic model of Yarrowia lipolytica CLIB122. It holds 22 reactions.

- 1-phosphatidyl-1D-myo-inositol [endoplasmic reticulum membrane] -> 1-phosphatidyl-1D-myo-inositol [cell envelope]. 1-phosphatidyl-1D-myo-inositol transport, ER membrane-cell envelope, no gene assigned.
- 1-phosphatidyl-1D-myo-inositol [cell envelope] -> 1-phosphatidyl-1D-myo-inositol [endoplasmic reticulum membrane]. 1-phosphatidyl-1D-myo-inositol transport, ER membrane-cell envelope (reversible), no gene assigned.
- phosphatidylcholine [endoplasmic reticulum membrane] -> phosphatidylcholine [cell envelope]. phosphatidylcholine transport, ER membrane-cell envelope, no gene assigned.
- phosphatidylcholine [cell envelope] -> phosphatidylcholine [endoplasmic reticulum membrane]. phosphatidylcholine transport, ER membrane-cell envelope (reversible), no gene assigned.
- phosphatidylethanolamine [endoplasmic reticulum membrane] -> phosphatidylethanolamine [cell envelope]. phosphatidylethanolamine transport, ER membrane-cell envelope, no gene assigned.
- phosphatidylethanolamine [cell envelope] -> phosphatidylethanolamine [endoplasmic reticulum membrane]. phosphatidylethanolamine transport, ER membrane-cell envelope (reversible), no gene assigned.
- phosphatidyl-L-serine [endoplasmic reticulum membrane] -> phosphatidyl-L-serine [cell envelope]. phosphatidyl-L-serine transport, ER membrane-cell envelope, no gene assigned.
- phosphatidyl-L-serine [cell envelope] -> phosphatidyl-L-serine [endoplasmic reticulum membrane]. phosphatidyl-L-serine transport, ER membrane-cell envelope (reversible), no gene assigned.
- lignoceric acid [cell envelope] -> lignoceric acid [endoplasmic reticulum membrane]. lignoceric acid transport, cell envelope-ER membrane, no gene assigned.
- lignoceric acid [endoplasmic reticulum membrane] -> lignoceric acid [cell envelope]. lignoceric acid transport, cell envelope-ER membrane (reversible), no gene assigned.
- cerotic acid [cell envelope] -> cerotic acid [endoplasmic reticulum membrane]. cerotic acid transport, cell envelope-ER membrane, no gene assigned.
- cerotic acid [endoplasmic reticulum membrane] -> cerotic acid [cell envelope]. cerotic acid transport, cell envelope-ER membrane (reversible), no gene assigned.
- phosphatidate [cell envelope] -> phosphatidate [endoplasmic reticulum membrane]. phosphatidate transport, cell envelope-ER membrane, no gene assigned.
- phosphatidate [endoplasmic reticulum membrane] -> phosphatidate [cell envelope]. phosphatidate transport, cell envelope-ER membrane (reversible), no gene assigned.
- 1-phosphatidyl-1D-myo-inositol 4-phosphate [cell envelope] -> 1-phosphatidyl-1D-myo-inositol 4-phosphate [endoplasmic reticulum membrane]. 1-phosphatidyl-1D-myo-inositol 4-phosphate transport, cell envelope-ER membrane, no gene assigned.
- 1-phosphatidyl-1D-myo-inositol 4-phosphate [endoplasmic reticulum membrane] -> 1-phosphatidyl-1D-myo-inositol 4-phosphate [cell envelope]. 1-phosphatidyl-1D-myo-inositol 4-phosphate transport, cell envelope-ER membrane (reversible), no gene assigned.
- 1-phosphatidyl-1D-myo-inositol 4,5-bisphosphate [cell envelope] -> 1-phosphatidyl-1D-myo-inositol 4,5-bisphosphate [endoplasmic reticulum membrane]. 1-phosphatidyl-1D-myo-inositol 4,5-bisphosphate transport, cell envelope-ER membrane, no gene assigned.
- 1-phosphatidyl-1D-myo-inositol 4,5-bisphosphate [endoplasmic reticulum membrane] -> 1-phosphatidyl-1D-myo-inositol 4,5-bisphosphate [cell envelope]. 1-phosphatidyl-1D-myo-inositol 4,5-bisphosphate transport, cell envelope-ER membrane (reversible), no gene assigned.
- zymosteryl palmitoleate [endoplasmic reticulum membrane] -> zymosteryl palmitoleate [cell envelope]. zymosteryl palmitoleate transport, ER membrane-cell envelope, no gene assigned.
- zymosteryl palmitoleate [cell envelope] -> zymosteryl palmitoleate [endoplasmic reticulum membrane]. zymosteryl palmitoleate transport, ER membrane-cell envelope (reversible), no gene assigned.
- zymosteryl oleate [endoplasmic reticulum membrane] -> zymosteryl oleate [cell envelope]. zymosteryl oleate transport, ER membrane-cell envelope, no gene assigned.
- zymosteryl oleate [cell envelope] -> zymosteryl oleate [endoplasmic reticulum membrane]. zymosteryl oleate transport, ER membrane-cell envelope (reversible), no gene assigned.